A KEGG organism pathway
Organism: Hymenobacter sp. BT18 (Prokaryotes > Bacteria > Bacteroidota > Hymenobacter)
The steps and any description are KEGG's general ones. This genome's genes are matched to them by orthology.

## Reaction sequence 1
Step 1: L-Glutamate => L-Glutamyl-tRNA(Glu). tRNA(Glu) + L-Glutamate + ATP <=> L-Glutamyl-tRNA(Glu) + Diphosphate + AMP (R05578, EC 6.1.1.17). Catalysed by glutamyl-tRNA synthetase: HER32_10130.
Step 2: L-Glutamyl-tRNA(Glu) => (S)-4-Amino-5-oxopentanoate. L-Glutamyl-tRNA(Glu) + NADPH + H+ <=> (S)-4-Amino-5-oxopentanoate + tRNA(Glu) + NADP+ (R04109, EC 1.2.1.70). Catalysed by glutamyl-tRNA reductase: HER32_09800.
Step 3: (S)-4-Amino-5-oxopentanoate => 5-Aminolevulinate. 5-Aminolevulinate <=> (S)-4-Amino-5-oxopentanoate (R02272, EC 5.4.3.8). Catalysed by glutamate-1-semialdehyde 2,1-aminomutase: hemL (HER32_18305).
Step 4: 5-Aminolevulinate => Porphobilinogen. 2 5-Aminolevulinate <=> Porphobilinogen + 2 H2O (R00036, EC 4.2.1.24). Catalysed by porphobilinogen synthase: hemB (HER32_08860).
Step 5: Porphobilinogen => Hydroxymethylbilane. 4 Porphobilinogen + H2O <=> Hydroxymethylbilane + 4 Ammonia (R00084, EC 2.5.1.61). Catalysed by hydroxymethylbilane synthase: hemC (HER32_07065).
Step 6: Hydroxymethylbilane => Uroporphyrinogen III. Hydroxymethylbilane <=> Uroporphyrinogen III + H2O (R03165, EC 4.2.1.75). Catalysed by uroporphyrinogen-III synthase: HER32_12440.
Step 7: Uroporphyrinogen III => Coproporphyrinogen III. Uroporphyrinogen III <=> Coproporphyrinogen III + 4 CO2 (R03197, EC 4.1.1.37). Catalysed by uroporphyrinogen decarboxylase: hemE (HER32_16255).
Step 8: Coproporphyrinogen III => Protoporphyrinogen IX. Coproporphyrinogen III + Oxygen <=> Protoporphyrinogen IX + 2 CO2 + 2 H2O (R03220, EC 1.3.3.3). Catalysed by coproporphyrinogen III oxidase: hemF (HER32_14430), hemF (HER32_00915).
Step 9: Protoporphyrinogen IX => Protoporphyrin. Protoporphyrinogen IX + 3 Oxygen <=> Protoporphyrin + 3 Hydrogen peroxide (R03222, EC 1.3.3.4). Catalysed by protoporphyrinogen/coproporphyrinogen III oxidase: hemG (HER32_05065).
Step 10: Protoporphyrin => Heme. Protoporphyrin + Fe2+ <=> Heme + 2 H+ (R00310, EC 4.98.1.1). Catalysed by protoporphyrin/coproporphyrin ferrochelatase: hemH (HER32_12945).

## Reaction sequence 2 (genes listed for only part of it)
Step 1: L-Glutamyl-tRNA(Glu) => (S)-4-Amino-5-oxopentanoate. Reaction R04109 (HER32_09800), as in step 2 of reaction sequence 1.
Step 2: (S)-4-Amino-5-oxopentanoate => 5-Aminolevulinate. Reaction R02272 (hemL), as in step 3 of reaction sequence 1.
Step 3: 5-Aminolevulinate => Porphobilinogen. Reaction R00036 (hemB), as in step 4 of reaction sequence 1.
Step 4: Porphobilinogen => Hydroxymethylbilane. Reaction R00084 (hemC), as in step 5 of reaction sequence 1.
Step 5: Hydroxymethylbilane => Uroporphyrinogen III. Reaction R03165 (HER32_12440), as in step 6 of reaction sequence 1.
Step 6: Uroporphyrinogen III => Coproporphyrinogen III. Reaction R03197 (hemE), as in step 7 of reaction sequence 1.
Step 7: Coproporphyrinogen III => Coproporphyrin III. Coproporphyrinogen III + 3 Oxygen <=> Coproporphyrin III + 3 Hydrogen peroxide (R04178, EC 1.3.3.15). Catalysed by protoporphyrinogen/coproporphyrinogen III oxidase: hemG.
Step 8: Coproporphyrin III => Fe-coproporphyrin III. Fe-coproporphyrin III + 2 H+ <=> Coproporphyrin III + Fe2+ (R11329, EC 4.99.1.9). Catalysed by protoporphyrin/coproporphyrin ferrochelatase: hemH.
Step 9: Fe-coproporphyrin III => Heme. Reaction R11522. No gene is listed for this step.

## Reaction sequence 3 (genes listed for only part of it)
Step 1: L-Glutamyl-tRNA(Glu) => (S)-4-Amino-5-oxopentanoate. Reaction R04109 (HER32_09800), as in step 2 of reaction sequence 1.
Step 2: (S)-4-Amino-5-oxopentanoate => 5-Aminolevulinate. Reaction R02272 (hemL), as in step 3 of reaction sequence 1.
Step 3: 5-Aminolevulinate => Porphobilinogen. Reaction R00036 (hemB), as in step 4 of reaction sequence 1.
Step 4: Porphobilinogen => Hydroxymethylbilane. Reaction R00084 (hemC), as in step 5 of reaction sequence 1.
Step 5: Hydroxymethylbilane => Uroporphyrinogen III. Reaction R03165 (HER32_12440), as in step 6 of reaction sequence 1.
Step 6: Uroporphyrinogen III => Precorrin 2. 2 S-Adenosyl-L-methionine + Uroporphyrinogen III <=> 2 S-Adenosyl-L-homocysteine + Precorrin 2 (R03194, EC 2.1.1.107). Catalysed by uroporphyrin-III C-methyltransferase: cobA (HER32_13910), cobA (HER32_18445).
Step 7: Precorrin 2 => Sirohydrochlorin. Precorrin 2 + NAD+ <=> Sirohydrochlorin + NADH + H+ (R03947, EC 1.3.1.76). Catalysed by precorrin-2 dehydrogenase: HER32_13905.
Step 8: Sirohydrochlorin => Siroheme. Reaction R02864. No gene is listed for this step.

## Further reactions
* Cob(II)yrinate a,c diamide => Adenosyl cobyrinate a,c diamide. 2 ATP + 2 Cob(II)yrinate a,c diamide + [Reduced NADPH---hemoprotein reductase] <=> 2 Triphosphate + 2 Adenosyl cobyrinate a,c diamide + [Oxidized NADPH---hemoprotein reductase] (R12184, EC 2.5.1.17). Catalysed by cob(I)alamin adenosyltransferase: HER32_05820.
* Cob(I)yrinate a,c diamide => Adenosyl cobyrinate a,c diamide. Cob(I)yrinate a,c diamide + ATP <=> Adenosyl cobyrinate a,c diamide + Triphosphate (R05220, EC 2.5.1.17). Catalysed by cob(I)alamin adenosyltransferase: HER32_05820.
* Uroporphyrinogen I => Coproporphyrinogen I. Uroporphyrinogen I <=> Coproporphyrinogen I + 4 CO2 (R04972, EC 4.1.1.37). Catalysed by uroporphyrinogen decarboxylase: hemE.
* Protoporphyrin => Magnesium protoporphyrin. ATP + Protoporphyrin + Magnesium cation + H2O <=> ADP + Orthophosphate + Magnesium protoporphyrin + 2 H+ (R03877, EC 6.6.1.1). Catalysed by magnesium chelatase subunit I: HER32_19215.
* Heme => Heme O. Heme + H2O + trans,trans-Farnesyl diphosphate <=> Heme O + Diphosphate (R07411, EC 2.5.1.141). Catalysed by heme o synthase: cyoE (HER32_05575).
* Heme O => Heme A. Heme O + H2O + 2 Acceptor <=> Heme A + 2 Reduced acceptor (R07412, EC 1.17.99.9). Catalysed by heme a synthase: HER32_05580.
* Cob(I)alamin => Cobamide coenzyme. ATP + Cob(I)alamin <=> Triphosphate + Cobamide coenzyme (R01492, EC 2.5.1.17). Catalysed by cob(I)alamin adenosyltransferase: HER32_05820.
* Cobinamide => Adenosyl cobinamide. ATP + Cobinamide <=> Triphosphate + Adenosyl cobinamide (R07268, EC 2.5.1.17). Catalysed by cob(I)alamin adenosyltransferase: HER32_05820.

The pathway described above: Porphyrin metabolism - Hymenobacter sp. BT18
KEGG pathway hrs00860
Class: Metabolism > Metabolism of cofactors and vitamins

## Modules complete in this genome
* Heme biosynthesis, plants and bacteria, glutamate => heme (M00121)
